Phosphotransferase system (PTS) - Variovorax paradoxus EPS
KEGG pathway vpe02060
Organism: Variovorax paradoxus EPS (Prokaryotes > Bacteria > Betaproteobacteria > Variovorax)
Derived from the reference map by orthology, which does not show that the pathway is active here.
Class: Environmental Information Processing > Membrane transport

## Interactions and regulation (reference wiring, genes placed by orthology)
  Key: -> activation, -| inhibition, => induced expression, =| repressed expression, --- binding, -+- dissociation, ..> indirect effect, -/- lost interaction, ... state change.
  Varpa_5574 [ptsI] -> Varpa_5575 [ptsH] (phosphorylation)
  Varpa_5575 [ptsH] -> Varpa_5576 [manXa] (phosphorylation)
  Varpa_5576 [manXa] is linked to D-Mannose 6-phosphate (relation type not given)
  D-Mannose is linked to Varpa_5576 [manXa] (relation type not given)
  Nitrogen is linked to Varpa_0431 [ptsN] (relation type not given)

## Genes
  Varpa_5574: phosphoenolpyruvate-protein phosphotransferase [K08483; EC 2.7.3.9]
  Varpa_5575: Phosphotransferase system, phosphocarrier protein HPr [K02784]
  Varpa_5576: PTS system fructose subfamily IIA component [K02793; EC 2.7.1.191]
  Varpa_0431: putative PTS IIA-like nitrogen-regulatory protein PtsN [K02806; EC 2.7.1.-]
